Pathway: Benzoate degradation - Sphingopyxis sp. OPL5
KEGG pathway spog00362
Organism: Sphingopyxis sp. OPL5 (Prokaryotes > Bacteria > Alphaproteobacteria > Sphingopyxis)
The steps and any description are KEGG's general ones. This genome's genes are matched to them by orthology.
Only part of this genome's gene assignments is listed here.
Class: Metabolism > Xenobiotics biodegradation and metabolism

## Reactions
* 4-Hydroxy-2-oxopentanoate => Acetaldehyde + Pyruvate. Acetaldehyde + Pyruvate <=> 4-Hydroxy-2-oxopentanoate (R00750, EC 4.1.3.39). Catalysed by 4-hydroxy 2-oxovalerate aldolase: dmpG (EEB18_002725).
* Acetaldehyde <=> Acetyl-CoA. Acetaldehyde + CoA + NAD+ <=> Acetyl-CoA + NADH + H+ (R00228, EC 1.2.1.10). Catalysed by acetaldehyde dehydrogenase: EEB18_002720.
